Fructose and mannose metabolism in Helicobacter pylori UM007
Subsystem of AGORA2 Helicobacter pylori UM007, a genome-scale metabolic model of Helicobacter pylori UM007, version 2.01. It holds 9 reactions and 12 genes.
Reactions are grouped by the subsystem they have in other AGORA2 strains.

1. Mannose-1-Phosphate Guanylyltransferase (GDP), EC 2.7.7.22
   GDP + H+ + D-Mannose 1-phosphate -> GDP-alpha-D-mannose(2-) + phosphate  (cytoplasm)
   Genes: H266_RS0103835 or H266_RS0103835

2. GDP-D-Mannose Dehydratase, EC 4.2.1.47
   GDP-alpha-D-mannose(2-) -> GDP-4-dehydro-6-deoxy-alpha-D-mannose(2-) + H2O  (cytoplasm)
   Genes: WP_024115741.1 or H266_RS0103830

3. GDP-L-Fucose Synthase, EC 1.1.1.271
   GDP-4-dehydro-6-deoxy-alpha-D-mannose(2-) + H+ + NADPH -> GDP-L-fucose(2-) + NADP+  (cytoplasm)
   Genes: H266_RS0103825

4. Phosphomannomutase, EC 5.4.2.8
   D-Mannose 1-phosphate <-> D-Mannose 6-phosphate  (cytoplasm)
   Genes: H266_RS0103475

5. Mannose-6-Phosphate Isomerase, EC 5.3.1.8
   D-Mannose 6-phosphate <-> D-Fructose 6-phosphate  (cytoplasm)
   Genes: H266_RS0103835

6. salicylaldehyde:NAD+ oxidoreductase
   H2O + NAD+ + Salicylaldehyde <-> 2 H+ + NADH + Salicylic acid, o-Hydroxybenzoic acid  (cytoplasm)
   Genes: WP_024116298.1 or H266_RS0107830

7. xylose isomerase, EC 5.3.1.5
   D-glucose <-> D-Fructose  (cytoplasm)
   Genes: H266_RS0103210 or WP_024115667.1

8. Ketohexokinase, EC 2.7.1.3
   ATP + D-Fructose -> ADP + D-Fructose 1-phosphate + H+  (cytoplasm)
   Genes: WP_025455411.1 or WP_024116163.1

9. D-Fructose 1-Phosphate D-Glyceraldehyde-3-Phosphate-Lyase, EC 4.1.2.13
   D-Fructose 1-phosphate <-> Dihydroxyacetone phosphate + D-Glyceraldehyde  (cytoplasm)
   Genes: H266_RS0101080